One subsystem of OptFlux repository model iPC815, a genome-scale metabolic model of an organism that the file does not name: 10 reactions and 16 genes.

1. fumarate reductase
   Menaquinol 8 + Fumarate => Menaquinone 8 + Succinate  (cytosol)
   Genes: ((YPO0357 and YPO0358) and YPO0359) and YPO0360

2. succinyl-CoA synthetase (ADP-forming), EC 6.2.1.5
   ATP + CoA + Succinate <=> ADP + Phosphate + Succinyl-CoA  (cytosol)
   Genes: YPO1115 and YPO1116

3. fumarate reductase, EC 1.3.99.1
   2-Demethylmenaquinol 8 + Fumarate => 2-Demethylmenaquinone 8 + Succinate  (cytosol)
   Genes: ((YPO0357 and YPO0358) and YPO0359) and YPO0360

4. fumarase, EC 4.2.1.2
   Fumarate + H2O <=> L-Malate  (cytosol)
   Genes: YPO3335 or YPO2264

5. malate dehydrogenase, EC 1.1.1.299, 1.1.1.37
   NAD+ + L-Malate <=> H+ + NADH + Oxaloacetate  (cytosol)
   Genes: YPO3516

6. citrate synthase, EC 2.3.3.1, 2.3.3.16, 2.3.3.3
   Oxaloacetate + Acetyl-CoA + H2O => H+ + CoA + Citrate  (cytosol)
   Genes: YPO1108

7. aconitase (half-reaction A; Citrate hydro-lyase), EC 4.2.1.3
   Citrate <=> cis-Aconitate + H2O  (cytosol)
   Genes: YPO2221 or YPO3415

8. aconitase (half-reaction B; Isocitrate hydro-lyase), EC 4.2.1.3
   cis-Aconitate + H2O <=> Isocitrate  (cytosol)
   Genes: YPO3415 or YPO2221

9. isocitrate dehydrogenase (NADP), EC 1.1.1.42
   NADP+ + Isocitrate <=> CO2 + NADPH + 2-Oxoglutarate  (cytosol)
   Genes: YPO1641

10. 2-Oxogluterate dehydrogenase, EC 1.2.1.52, 1.2.4.2, 1.8.1.4
   NAD+ + 2-Oxoglutarate + CoA => CO2 + NADH + Succinyl-CoA  (cytosol)
   Genes: (YPO3417 and YPO1113) and YPO1114

Genes: YPO0357, YPO0358, YPO0359, YPO0360, YPO2221, YPO3415, YPO1108, YPO3417, YPO1113, YPO1114, YPO1115, YPO1116, YPO3335, YPO2264, YPO1641, YPO3516

Subsystem: Citric Acid Cycle